chitin degradation I (archaea) in an organism or community that the file does not name
Subsystem of Generated from BioCyc Pathway/Genome Database (bernardnguyen/RetSynth), a genome-scale metabolic model of an organism or community that the file does not name. It holds 25 reactions and 4 genes.

1. N,N'-diacetylchitobiose deacetylase (nonreducing end), EC 3.5.1.-
   N,N'-diacetylchitobiose + H2O → beta-D-glucosaminyl-(1->4)-N-acetyl-D-glucosamine + acetate  (CCO-CYTOSOL)
   Genes: (G-14731) or (G-14617)

2. N-ACETYLGLUCOSAMINE-DEACETYLASE-RXN-CPD-12541/WATER//CPD-12538/ACET.32., EC 3.5.1.33
   N-acetyl-alpha-D-glucosamine + H2O ⇌ alpha-D-glucosamine + acetate  (CCO-CYTOSOL)
   Genes: G-14617

3. N-ACETYLGLUCOSAMINE-DEACETYLASE-RXN-CPD-12541/WATER//CPD-12539/ACET.32., EC 3.5.1.33
   N-acetyl-alpha-D-glucosamine + H2O ⇌ beta-D-glucosamine + acetate  (CCO-CYTOSOL)
   Genes: G-14617

4. N-ACETYLGLUCOSAMINE-DEACETYLASE-RXN-CPD-12541/WATER//GLUCOSAMINE/ACET.34., EC 3.5.1.33
   N-acetyl-alpha-D-glucosamine + H2O ⇌ D-glucosamine + acetate  (CCO-CYTOSOL)
   Genes: G-14617

5. N-ACETYLGLUCOSAMINE-DEACETYLASE-RXN-N-ACETYL-D-GLUCOSAMINE/WATER//CPD-12538/ACET.45., EC 3.5.1.33
   N-acetyl-beta-D-glucosamine + H2O ⇌ alpha-D-glucosamine + acetate  (CCO-CYTOSOL)
   Genes: G-14617

6. N-ACETYLGLUCOSAMINE-DEACETYLASE-RXN-N-ACETYL-D-GLUCOSAMINE/WATER//CPD-12539/ACET.45., EC 3.5.1.33
   N-acetyl-beta-D-glucosamine + H2O ⇌ beta-D-glucosamine + acetate  (CCO-CYTOSOL)
   Genes: G-14617

7. N-ACETYLGLUCOSAMINE-DEACETYLASE-RXN-N-ACETYL-D-GLUCOSAMINE/WATER//GLUCOSAMINE/ACET.47., EC 3.5.1.33
   N-acetyl-beta-D-glucosamine + H2O ⇌ D-glucosamine + acetate  (CCO-CYTOSOL)
   Genes: G-14617

8. N-ACETYLGLUCOSAMINE-DEACETYLASE-RXN-N-acetyl-D-glucosamine/WATER//CPD-12538/ACET.45., EC 3.5.1.33
   N-Acetyl-D-glucosamine + H2O ⇌ alpha-D-glucosamine + acetate  (CCO-CYTOSOL)
   Genes: G-14617

9. N-ACETYLGLUCOSAMINE-DEACETYLASE-RXN-N-acetyl-D-glucosamine/WATER//CPD-12539/ACET.45., EC 3.5.1.33
   N-Acetyl-D-glucosamine + H2O ⇌ beta-D-glucosamine + acetate  (CCO-CYTOSOL)
   Genes: G-14617

10. N-Acetyl-D-glucosamine amidohydrolase, EC 3.5.1.33
   H2O + N-Acetyl-D-glucosamine ⇌ D-glucosamine + acetate  (CCO-CYTOSOL)
   Genes: G-14617

11. RXN-12545-GLUCOSAMINE/ADP//CPD-13469/AMP/PROTON.38., EC 2.7.1.147
   D-glucosamine + ADP → alpha-D-glucosamine 6-phosphate + AMP + H+  (CCO-CYTOSOL)
   Genes: G-14622

12. ADP-dependent N-acetyl-D-glucosamine kinase, EC 2.7.1.147
   D-glucosamine + ADP → D-glucosamine 6-phosphate + AMP + H+  (CCO-CYTOSOL)
   Genes: G-14622

13. RXN-12545-CPD-12539/ADP//CPD-13469/AMP/PROTON.36., EC 2.7.1.147
   beta-D-glucosamine + ADP → alpha-D-glucosamine 6-phosphate + AMP + H+  (CCO-CYTOSOL)
   Genes: G-14622

14. RXN-12545-CPD-12539/ADP//D-GLUCOSAMINE-6-P/AMP/PROTON.44., EC 2.7.1.147
   beta-D-glucosamine + ADP → D-glucosamine 6-phosphate + AMP + H+  (CCO-CYTOSOL)
   Genes: G-14622

15. RXN-12545-CPD-12538/ADP//CPD-13469/AMP/PROTON.36., EC 2.7.1.147
   alpha-D-glucosamine + ADP → alpha-D-glucosamine 6-phosphate + AMP + H+  (CCO-CYTOSOL)
   Genes: G-14622

16. RXN-12545-CPD-12538/ADP//D-GLUCOSAMINE-6-P/AMP/PROTON.44., EC 2.7.1.147
   alpha-D-glucosamine + ADP → D-glucosamine 6-phosphate + AMP + H+  (CCO-CYTOSOL)
   Genes: G-14622

17. RXN-12544-CPD-13516/WATER//CPD-12541/CPD-12538.37., EC 3.2.1.-
   beta-D-glucosaminyl-(1->4)-N-acetyl-D-glucosamine + H2O → N-acetyl-alpha-D-glucosamine + alpha-D-glucosamine  (CCO-CYTOSOL)
   Genes: G-14618

18. RXN-12544-CPD-13516/WATER//CPD-12541/CPD-12539.37., EC 3.2.1.-
   beta-D-glucosaminyl-(1->4)-N-acetyl-D-glucosamine + H2O → N-acetyl-alpha-D-glucosamine + beta-D-glucosamine  (CCO-CYTOSOL)
   Genes: G-14618

19. RXN-12544-CPD-13516/WATER//CPD-12541/GLUCOSAMINE.39., EC 3.2.1.-
   beta-D-glucosaminyl-(1->4)-N-acetyl-D-glucosamine + H2O → N-acetyl-alpha-D-glucosamine + D-glucosamine  (CCO-CYTOSOL)
   Genes: G-14618

20. RXN-12544-CPD-13516/WATER//N-ACETYL-D-GLUCOSAMINE/CPD-12538.50., EC 3.2.1.-
   beta-D-glucosaminyl-(1->4)-N-acetyl-D-glucosamine + H2O → N-acetyl-beta-D-glucosamine + alpha-D-glucosamine  (CCO-CYTOSOL)
   Genes: G-14618

21. RXN-12544-CPD-13516/WATER//N-ACETYL-D-GLUCOSAMINE/CPD-12539.50., EC 3.2.1.-
   beta-D-glucosaminyl-(1->4)-N-acetyl-D-glucosamine + H2O → N-acetyl-beta-D-glucosamine + beta-D-glucosamine  (CCO-CYTOSOL)
   Genes: G-14618

22. RXN-12544-CPD-13516/WATER//N-ACETYL-D-GLUCOSAMINE/GLUCOSAMINE.52., EC 3.2.1.-
   beta-D-glucosaminyl-(1->4)-N-acetyl-D-glucosamine + H2O → N-acetyl-beta-D-glucosamine + D-glucosamine  (CCO-CYTOSOL)
   Genes: G-14618

23. RXN-12544-CPD-13516/WATER//N-acetyl-D-glucosamine/CPD-12538.50., EC 3.2.1.-
   beta-D-glucosaminyl-(1->4)-N-acetyl-D-glucosamine + H2O → N-Acetyl-D-glucosamine + alpha-D-glucosamine  (CCO-CYTOSOL)
   Genes: G-14618

24. RXN-12544-CPD-13516/WATER//N-acetyl-D-glucosamine/CPD-12539.50., EC 3.2.1.-
   beta-D-glucosaminyl-(1->4)-N-acetyl-D-glucosamine + H2O → N-Acetyl-D-glucosamine + beta-D-glucosamine  (CCO-CYTOSOL)
   Genes: G-14618

25. 2-acetamido-4-O-(2-amino-2-deoxy-beta-D-glucopyranosyl)-2-deoxy-D-glucose exo-beta-D-glucosaminidase, EC 3.2.1.-
   beta-D-glucosaminyl-(1->4)-N-acetyl-D-glucosamine + H2O → N-Acetyl-D-glucosamine + D-glucosamine  (CCO-CYTOSOL)
   Genes: G-14618

Genes: G-14618, G-14731, G-14617, G-14622